Path2Models BMID000000140788: Monoterpenoid biosynthesis
Organism: Kytococcus sedentarius (strain ATCC 14392 / DSM 20547 / CCM 314 / 541)
2 reactions.
The model assigns no subsystems; reactions are grouped by the KEGG pathway of their KEGG reaction, so a group may be only a fragment of its pathway. Arrows are two-way because the pipeline did not curate directions.

1. geranyl-diphosphate diphosphate-lyase [(3S)-linalool-forming], EC 4.2.3.-, 4.2.3.25
   Geranyl diphosphate + H2O ⇌ diphosphate(3-) + (S)-linalool  (intracellular)
   KEGG R07631

2. geranyl-diphosphate diphosphate-lyase [(3R)-linalool-forming], EC 4.2.3.26
   Geranyl diphosphate + H2O ⇌ diphosphate(3-) + (R)-linalool  (intracellular)
   KEGG R07632